Nucleotide Salvage Pathway in Gloeobacter violaceus PCC 7421
Subsystem of No description (dengxiao01/model_contorl), a genome-scale metabolic model of Gloeobacter violaceus PCC 7421. It holds 13 reactions and 10 genes.
The model file names no subsystems; reactions are grouped by the subsystem or pathway that their identifiers have in BiGG, VMH, KEGG or MetaCyc, so a group may be only a fragment of its pathway.

1. mnxr145805, EC 3.6.1.-, 3.6.1.19, 3.6.1.66, 3.6.1.9
   diphosphate + dIMP + H(+) <=> dITP + H2O  (generic compartment 1)
   Genes: glr0532

2. mnxr188119, EC 2.7.4.8
   GMP + ATP <=> GDP + ADP  (generic compartment 1)
   Genes: gmk;gll1621

3. mnxr188537, EC 2.3.1.193, 2.7.7.4, 3.1.3.2, 3.6.1.15, 3.6.1.3, 3.6.1.5, 3.6.4.13, 3.6.5.1, 3.6.5.2, 3.6.5.3, 3.6.5.4, 3.6.5.5, 3.6.5.6, 3.6.5.n1
   GDP + H(+) + phosphate <=> GTP + H2O  (generic compartment 1)
   Genes: lepA;glr2763

4. mnxr188541, EC 3.6.1.-, 3.6.1.19, 3.6.1.66, 3.6.1.9
   XTP + H2O <=> XMP + diphosphate + H(+)  (generic compartment 1)
   Genes: glr0532

5. mnxr188547, EC 3.6.1.19, 3.6.1.23, 3.6.1.8, 3.6.1.9
   UTP + H2O <=> UMP + diphosphate + H(+)  (generic compartment 1)
   Genes: glr2715

6. mnxr188974, EC 2.7.4.14, 2.7.4.22, 2.7.4.25, 2.7.4.4, 2.7.4.8
   UDP + ADP <=> UMP + ATP  (generic compartment 1)
   Genes: pyrH;gll2340

7. mnxr188549, EC 3.6.1.-, 3.6.1.19, 3.6.1.66, 3.6.1.8, 3.6.1.9
   IMP + diphosphate + H(+) <=> ITP + H2O  (generic compartment 1)
   Genes: glr0532

8. mnxr190607, EC 2.4.2.7, 2.4.2.8
   5-phospho-alpha-D-ribose 1-diphosphate + adenine <=> diphosphate + AMP  (generic compartment 1)
   Genes: apt;glr2747

9. mnxr190870, EC 2.7.4.14, 2.7.4.25
   CDP + ADP <=> CMP + ATP  (generic compartment 1)
   Genes: panC/cmk;gll1806

10. mnxr95450, EC 2.7.4.10, 2.7.4.3, 2.7.4.4, 2.7.4.8
   ATP + AMP <=> 2 ADP  (generic compartment 1)
   Genes: adk;gll1392

11. mnxr97053, EC 2.7.4.13, 2.7.4.14, 2.7.4.25
   dCMP + ATP <=> ADP + dCDP  (generic compartment 1)
   Genes: panC/cmk;gll1806

12. mnxr97804, EC 2.7.4.12, 2.7.4.13, 2.7.4.9
   dTDP + ADP <=> dTMP + ATP  (generic compartment 1)
   Genes: tmk;glr0678

13. mnxr97822, EC 3.6.1.-, 3.6.1.19, 3.6.1.23, 3.6.1.8, 3.6.1.9
   diphosphate + H(+) + dUMP <=> dUTP + H2O  (generic compartment 1)
   Genes: dut;glr1465